AGORA2 Escherichia coli D9: Lysine metabolism
Organism: Escherichia coli D9
15 reactions and 8 genes.

1. dihydrodipicolinate synthase, EC 4.3.3.7
   L-Aspartate 4-semialdehyde + Pyruvate => 2,3-Dihydrodipicolinate + 2 H2O + H+  (cytosol)

2. Dihydrodipicolinate reductase (NADPH), reversible, EC 1.3.1.26
   2,3-Dihydrodipicolinate + H+ + NADPH <=> NADP+ + 2,3,4,5-Tetrahydrodipicolinate  (cytosol)

3. tetrahydrodipicolinate succinylase, EC 2.3.1.117
   H2O + Succinyl-CoA + 2,3,4,5-Tetrahydrodipicolinate => CoA + N-Succinyl-2-L-amino-6-oxoheptanedioate  (cytosol)
   Genes: SSJG_RS00595

4. succinyldiaminopimelate transaminase, EC 2.6.1.17
   2-Oxoglutarate + N-Succinyl-LL-2,6-diaminoheptanedioate <=> L-glutamate + N-Succinyl-2-L-amino-6-oxoheptanedioate  (cytosol)
   Genes: SSJG_RS04930

5. 5-aminopentanoate:2-oxoglutarate aminotransferase, EC 2.6.1.48
   5-Aminopentanoate + 2-Oxoglutarate <=> L-glutamate + 5-Oxopentanoate  (cytosol)

6. glutarate-semialdehyde:NAD+ oxidoreductase, EC 1.2.1.20
   H2O + NAD+ + 5-Oxopentanoate <=> Glutarate + 2 H+ + NADH  (cytosol)

7. glutaryl-CoA synthetase, EC 6.2.1.6
   ATP + CoA + Glutarate => ADP + glutaryl-CoA(5-) + phosphate  (cytosol)

8. L-2-Amino-6-oxopimelate conversion to 2,3,4,5-Tetrahydrodipicolinate (spontaneous)
   L-2-Amino-6-oxopimelate => H2O + H+ + 2,3,4,5-Tetrahydrodipicolinate  (cytosol)

9. succinyl-diaminopimelate desuccinylase, EC 3.5.1.18
   H2O + N-Succinyl-LL-2,6-diaminoheptanedioate => LL-2,6-Diaminoheptanedioate + Succinate  (cytosol)
   Genes: SSJG_RS21020

10. diaminopimelate epimerase, EC 5.1.1.7
   LL-2,6-Diaminoheptanedioate <=> meso-2,6-Diaminoheptanedioate  (cytosol)
   Genes: SSJG_RS01335

11. diaminopimelate decarboxylase, EC 4.1.1.20
   meso-2,6-Diaminoheptanedioate + H+ => CO2 + L-lysine  (cytosol)
   Genes: SSJG_RS11410

12. Lysine 2,3-aminomutase (EC 5.4.3.2)
   L-lysine <=> (3S)-3,6-Diaminohexanoate  (cytosol)
   Genes: SSJG_RS09390

13. lysine decarboxylase, EC 4.1.1.18
   H+ + L-lysine => 1,5-Diaminopentane + CO2  (cytosol)
   Genes: SSJG_RS09460 or SSJG_RS00500

14. Cadaverine aminotranferase
   1,5-Diaminopentane + 2-Oxoglutarate => L-glutamate + H2O + H+ + Piperideine  (cytosol)

15. Piperideine dehydrogenase, EC 1.5.1
   2 H2O + NAD+ + Piperideine => 5-Aminopentanoate + H+ + NADH  (cytosol)

Genes: SSJG_RS11410, SSJG_RS01335, SSJG_RS09390, SSJG_RS09460, SSJG_RS00500, SSJG_RS21020, SSJG_RS04930, SSJG_RS00595